Fatty acid degradation in Oligotropha carboxidovorans (strain ATCC 49405 / DSM 1227 / OM5)
Subsystem of Path2Models BMID000000142708, a genome-scale metabolic model of Oligotropha carboxidovorans (strain ATCC 49405 / DSM 1227 / OM5). It holds 29 reactions and 26 genes.
The model assigns no subsystems; reactions are grouped by the KEGG pathway of their KEGG reaction, so a group may be only a fragment of its pathway. Arrows are two-way because the pipeline did not curate directions.

1. Palmitoyl-CoA:oxygen 2-oxidoreductase, EC 1.3.3.6, 1.3.8.7, 1.3.8.8, 1.3.8.9, 1.3.99.-, 1.3.99.13, 1.3.99.3
   H(+) + palmitoyl-CoA + FAD ⇌ H(+) + FADH2 + (E)-hexadec-2-enoyl-CoA  (intracellular)
   Genes: OCA5_c27470
   KEGG R01279

2. (S)-3-Hydroxyhexadecanoyl-CoA hydro-lyase, EC 4.2.1.17, 4.2.1.74
   H2O + (E)-hexadec-2-enoyl-CoA ⇌ (S)-3-hydroxypalmitoyl-CoA  (intracellular)
   Genes: OCA5_c27450
   KEGG R04738

3. (S)-3-Hydroxyhexadecanoyl-CoA:NAD+ oxidoreductase, EC 1.1.1.211, 1.1.1.35
   H(+) + NADH(2-) + 3-oxopalmitoyl-CoA(4-) ⇌ NAD(+) + (S)-3-hydroxypalmitoyl-CoA  (intracellular)
   Genes: OCA5_c27450
   KEGG R04737

4. (S)-3-Hydroxybutanoyl-CoA:NAD+ oxidoreductase, EC 1.1.1.157, 1.1.1.211, 1.1.1.35
   H(+) + NADH(2-) + acetoacetyl-CoA(4-) ⇌ (S)-3-hydroxybutanoyl-CoA(4-) + NAD(+)  (intracellular)
   Genes: OCA5_c27450 or OCA5_c31960
   KEGG R01975

5. (S)-3-Hydroxybutanoyl-CoA hydro-lyase, EC 4.2.1.-, 4.2.1.116, 4.2.1.17, 4.2.1.55
   H2O + crotonoyl-CoA(4-) ⇌ (S)-3-hydroxybutanoyl-CoA(4-)  (intracellular)
   Genes: OCA5_c27450 or OCA5_c19600 or MetaCyc_GJPZ_1189_MONOMER or MetaCyc_GJPZ_1295_MONOMER or MetaCyc_GJPZ_1371_MONOMER or MetaCyc_GJPZ_1960_MONOMER
   KEGG R03026

6. (S)-3-Hydroxybutanoyl-CoA 3-epimerase, EC 5.1.2.3
   (R)-3-hydroxybutanoyl-CoA(4-) ⇌ (S)-3-hydroxybutanoyl-CoA(4-)  (intracellular)
   Genes: OCA5_c27450
   KEGG R03276

7. (S)-hydroxyhexanoyl-CoA:NAD+ oxidoreductase, EC 1.1.1.211, 1.1.1.35
   H(+) + NADH(2-) + 3-oxohexanoyl-CoA ⇌ (S)-3-hydroxyhexanoyl-CoA + NAD(+)  (intracellular)
   Genes: OCA5_c27450
   KEGG R04748

8. (S)-Hydroxyhexanoyl-CoA hydro-lyase, EC 4.2.1.-, 4.2.1.17, 4.2.1.74
   H2O + trans-hex-2-enoyl-CoA ⇌ (S)-3-hydroxyhexanoyl-CoA  (intracellular)
   Genes: OCA5_c27450
   KEGG R04749

9. (S)-hydroxyoctanoyl-CoA:NAD+ oxidoreductase, EC 1.1.1.211, 1.1.1.35
   H(+) + NADH(2-) + 3-oxooctanoyl-CoA ⇌ (S)-3-hydroxyoctanoyl-CoA + NAD(+)  (intracellular)
   Genes: OCA5_c27450
   KEGG R04745

10. (S)-Hydroxyoctanoyl-CoA hydro-lyase, EC 4.2.1.17, 4.2.1.74
   H2O + trans-oct-2-enoyl-CoA ⇌ (S)-3-hydroxyoctanoyl-CoA  (intracellular)
   Genes: OCA5_c27450
   KEGG R04746

11. (S)-hydroxydecanoyl-CoA:NAD+ oxidoreductase, EC 1.1.1.211, 1.1.1.35
   H(+) + NADH(2-) + 3-oxodecanoyl-CoA ⇌ (S)-3-hydroxydecanoyl-CoA + NAD(+)  (intracellular)
   Genes: OCA5_c27450
   KEGG R04743

12. (S)-Hydroxydecanoyl-CoA hydro-lyase, EC 4.2.1.17, 4.2.1.74
   H2O + trans-dec-2-enoyl-CoA ⇌ (S)-3-hydroxydecanoyl-CoA  (intracellular)
   Genes: OCA5_c27450 or MetaCyc_GJPZ_1189_MONOMER or MetaCyc_GJPZ_1295_MONOMER or MetaCyc_GJPZ_1371_MONOMER
   KEGG R04744

13. (S)-3-hydroxydodecanoyl-CoA:NAD+ oxidoreductase, EC 1.1.1.211, 1.1.1.35
   H(+) + NADH(2-) + 3-oxolauroyl-CoA ⇌ (S)-3-hydroxylauroyl-CoA + NAD(+)  (intracellular)
   Genes: OCA5_c27450
   KEGG R04741

14. (S)-3-Hydroxydodecanoyl-CoA hydro-lyase, EC 4.2.1.17, 4.2.1.74
   H2O + trans-dodec-2-enoyl-CoA(4-) ⇌ (S)-3-hydroxylauroyl-CoA  (intracellular)
   Genes: OCA5_c27450
   KEGG R04170

15. primary_alcohol:NAD+ oxidoreductase, EC 1.1.1.1, 1.1.1.71
   H(+) + NADH(2-) + aldehyde ⇌ NAD(+) + a primary alcohol  (intracellular)
   Genes: OCA5_c12230 or OCA5_c12500 or OCA5_c22750 or MetaCyc_GJPZ_1250_MONOMER or MetaCyc_GJPZ_1555_MONOMER or MetaCyc_GJPZ_1684_MONOMER or MetaCyc_GJPZ_2275_MONOMER
   KEGG R00623, R07326

16. (S)-3-Hydroxytetradecanoyl-CoA:NAD+ oxidoreductase, EC 1.1.1.211, 1.1.1.35
   H(+) + NADH(2-) + 3-oxotetradecanoyl-CoA ⇌ (S)-3-hydroxytetradecanoyl-CoA + NAD(+)  (intracellular)
   Genes: OCA5_c27450
   KEGG R04739

17. (S)-3-Hydroxytetradecanoyl-CoA hydro-lyase, EC 4.2.1.17, 4.2.1.74
   H2O + trans-tetradec-2-enoyl-CoA ⇌ (S)-3-hydroxytetradecanoyl-CoA  (intracellular)
   Genes: OCA5_c27450
   KEGG R04740

18. Aldehyde:NAD+ oxidoreductase, EC 1.2.1.3, 1.2.1.5
   H2O + aldehyde + NAD(+) ⇌ 2 H(+) + NADH(2-) + fatty acid anion  (intracellular)
   Genes: MetaCyc_GJPZ_2863_MONOMER
   KEGG R00538, R00631

19. Tetradecanoyl-CoA:(acceptor) 2,3-oxidoreductase, EC 1.3.3.6, 1.3.8.7, 1.3.8.8, 1.3.8.9, 1.3.99.-, 1.3.99.13, 1.3.99.3
   H(+) + myristoyl-CoA(4-) + FAD ⇌ H(+) + FADH2 + trans-tetradec-2-enoyl-CoA  (intracellular)
   Genes: OCA5_c27470
   KEGG R03990

20. Lauroyl-CoA:(acceptor) 2,3-oxidoreductase, EC 1.3.3.6, 1.3.8.7, 1.3.8.8, 1.3.99.-, 1.3.99.13, 1.3.99.3
   H(+) + lauroyl-CoA(4-) + FAD ⇌ H(+) + FADH2 + trans-dodec-2-enoyl-CoA(4-)  (intracellular)
   Genes: OCA5_c27470
   KEGG R03857

21. Decanoyl-CoA:(acceptor) 2,3-oxidoreductase, EC 1.3.3.6, 1.3.8.7, 1.3.8.8, 1.3.99.-, 1.3.99.13, 1.3.99.3
   H(+) + FADH2 + trans-dec-2-enoyl-CoA ⇌ H(+) + decanoyl-CoA + FAD  (intracellular)
   Genes: OCA5_c27470
   KEGG R04754

22. Octanoyl-CoA:oxygen 2-oxidoreductase, EC 1.3.3.6, 1.3.8.7, 1.3.8.8, 1.3.99.-, 1.3.99.13, 1.3.99.3
   H(+) + octanoyl-CoA(4-) + FAD ⇌ H(+) + FADH2 + trans-oct-2-enoyl-CoA  (intracellular)
   Genes: OCA5_c27470
   KEGG R03777

23. Hexanoyl-CoA:(acceptor) 2,3-oxidoreductase, EC 1.3.3.6, 1.3.8.1, 1.3.8.7, 1.3.8.8, 1.3.99.-, 1.3.99.13, 1.3.99.2, 1.3.99.3
   H(+) + FADH2 + trans-hex-2-enoyl-CoA ⇌ H(+) + hexanoyl-CoA + FAD  (intracellular)
   Genes: OCA5_c27470
   KEGG R04751

24. Butanoyl-CoA:oxygen 2-oxidoreductase, EC 1.3.3.6, 1.3.8.1, 1.3.8.7, 1.3.99.-, 1.3.99.2, 1.3.99.3
   H(+) + crotonoyl-CoA(4-) + FADH2 ⇌ H(+) + butanoyl-CoA + FAD  (intracellular)
   Genes: OCA5_c27470
   KEGG R01175

25. butanoyl-CoA:acetyl-CoA C-butanoyltransferase, EC 2.3.1.155, 2.3.1.16, 2.3.1.9
   CoA + 3-oxohexanoyl-CoA ⇌ acetyl-CoA(4-) + butanoyl-CoA  (intracellular)
   Genes: OCA5_c04030 or OCA5_c06900 or OCA5_c27460 or OCA5_c29670
   KEGG R01177

26. Acetyl-CoA:acetyl-CoA C-acetyltransferase, EC 2.3.1.16, 2.3.1.9
   CoA + acetoacetyl-CoA(4-) ⇌ 2 acetyl-CoA(4-)  (intracellular)
   Genes: OCA5_c04030 or OCA5_c06900 or OCA5_c27460 or OCA5_c29670
   KEGG R00238

27. cis,cis-3,6-Dodecadienoyl-CoA delta3-cis-delta2-trans-isomerase, EC 5.3.3.8
   trans,cis-Lauro-2,6-dienoyl-CoA ⇌ cis,cis-3,6-Dodecadienoyl-CoA  (intracellular)
   Genes: OCA5_c27450
   KEGG R04756

28. Glutaryl-CoA:(acceptor) 2,3-oxidoreductase (decarboxylating), EC 1.3.8.6, 1.3.99.7
   H(+) + CO(2) + crotonoyl-CoA(4-) + FADH2 ⇌ 2 H(+) + glutaryl-CoA(5-) + FAD  (intracellular)
   Genes: OCA5_c11630
   KEGG R02487

29. Palmitate:CoA ligase (AMP-forming), EC 6.2.1.12, 6.2.1.3
   diphosphate(3-) + AMP + palmitoyl-CoA ⇌ palmitate + CoA + ATP  (intracellular)
   Genes: OCA5_c07430 or OCA5_c12970 or MetaCyc_GJPZ_766_MONOMER or MetaCyc_GJPZ_782_MONOMER or MetaCyc_GJPZ_1254_MONOMER
   KEGG R01280